Gut microbiome atlas model msp_0097: Alanine, aspartate and glutamate metabolism
Organism: Paraprevotella xylaniphila (metagenomic species pangenome msp_0097)
16 reactions.
The model file names no subsystems; reactions are grouped by the subsystem or pathway that their identifiers have in BiGG, VMH, KEGG or MetaCyc, so a group may be only a fragment of its pathway.

reaction | equation | compartment | EC | gene rule | PMID
2-Oxoglutaramate amidohydrolase | H2O + 2-Oxoglutaramate → NH3 + 2-Oxoglutarate | cytosol | 3.5.1.3 | - | -
L-Glutamate:NADP+ oxidoreductase (transaminating) | NADPH + 2-Oxoglutarate + L-Glutamine + H+ → NADP + 2 L-Glutamate | cytosol | 1.4.1.13 | - | -
L-Glutamate:ammonia ligase (ADP-forming) | ATP + NH3 + L-Glutamate → ADP + Phosphate + L-Glutamine + H+ | cytosol | 6.3.1.2 | - | -
L-Glutamine amidohydrolase | H2O + L-Glutamine → NH3 + L-Glutamate | cytosol | 3.5.1.2, 3.5.1.38, 6.3.5.5 | - | -
L-Aspartate:2-oxoglutarate aminotransferase | 2-Oxoglutarate + L-Aspartate ⇌ L-Glutamate + Oxaloacetate | cytosol | 2.6.1.1 | - | -
L-aspartate:L-glutamine amido-ligase (AMP-forming) | H2O + ATP + L-Aspartate + L-Glutamine → PPi + AMP + L-Glutamate + L-Asparagine | cytosol | 6.3.5.4 | - | -
L-Asparagine amidohydrolase | H2O + L-Asparagine → NH3 + L-Aspartate | cytosol | 3.5.1.1, 3.5.1.38 | - | -
L-Aspartic acid:oxygen oxidoreductase (deaminating) | H2O + O2 + L-Aspartate → NH3 + H2O2 + Oxaloacetate | cytosol | 1.4.3.2, 1.4.3.16 | - | -
L-Aspartate:ammonia ligase (AMP-forming) | ATP + NH3 + L-Aspartate → PPi + AMP + L-Asparagine | cytosol | 6.3.1.1 | - | -
L-Aspartate ammonia-lyase | L-Aspartate → NH3 + Fumarate | cytosol | 3.5.1.38, 4.3.1.1 | - | -
L-Citrulline:L-aspartate ligase (AMP-forming) | ATP + L-Aspartate + Citrulline ⇌ PPi + AMP + L-Argininosuccinate | cytosol | 6.3.4.5 | - | -
N-(L-Argininosuccinate) arginie-lyase | L-Argininosuccinate → L-Arginine + Fumarate | cytosol | 4.3.2.1 | - | -
L-Glutamine:D-fructose-6-phosphate aminotransferase (hexose | L-Glutamine + D-fructose-6-phosphate → L-Glutamate + D-Glucosamine phosphate | cytosol | 2.6.1.16 | - | -
L-Glutamate:NADP+ oxidoreductase (deaminating) | NADPH + NH3 + 2-Oxoglutarate + H+ → H2O + NADP + L-Glutamate | cytosol | 1.4.1.3, 1.4.1.4 | - | -
2-Oxosuccinamate amidohydrolase | H2O + 2-Oxosuccinamate → NH3 + Oxaloacetate | cytosol | 3.5.1.3 | - | -
L-Alanine:glyoxylate aminotransferase | L-Alanine + Glyoxalate ⇌ Pyruvate + Glycine | cytosol | 2.6.1.44 | - | -